Nucleotide salvage pathway in Megasphaera elsdenii DSM 20460
Subsystem of AGORA 1.03 Megasphaera elsdenii DSM 20460, a genome-scale metabolic model of Megasphaera elsdenii DSM 20460. It holds 3 reactions and 3 genes.

1. Guanine Phosphoribosyltransferase, EC 2.4.2.22, 2.4.2.7, 2.4.2.8
   Guanine + 5-Phospho-alpha-D-ribose 1-diphosphate => GMP + Diphosphate  (cytosol)
   Genes: g.28311.CDS.430

2. Hypoxanthine Phosphoribosyltransferase (Hypoxanthine), EC 2.4.2.8
   Hypoxanthine + 5-Phospho-alpha-D-ribose 1-diphosphate => IMP + Diphosphate  (cytosol)
   Genes: g.28311.CDS.430

3. uracil phosphoribosyltransferase, EC 2.4.2.9
   5-Phospho-alpha-D-ribose 1-diphosphate + uracil => Diphosphate + UMP  (cytosol)
   Genes: (g.28311.CDS.1261 or g.28311.CDS.645) and g.28311.CDS.1261

Genes: g.28311.CDS.430, g.28311.CDS.1261, g.28311.CDS.645